One subsystem of SRR22360833_bin.12 (ParkinsonLab/Chicken_microbiome), a genome-scale metabolic model of an organism or community that the file does not name: 4 reactions and 1 gene.

1. D-glucose-6-phosphate aldose-ketose-isomerase, EC 5.3.1.9
   D-glucose-6-phosphate <=> D-fructose-6-phosphate  (cytosol)
   Genes: k141_96430_11831_10689

2. beta-D-Glucose 6-phosphate ketol-isomerase, EC 5.3.1.9
   beta-D-Glucose 6-phosphate <=> D-fructose-6-phosphate  (cytosol)
   Genes: k141_96430_11831_10689

3. alpha-D-Glucose 6-phosphate ketol-isomerase, EC 5.3.1.9
   D-glucose-6-phosphate <=> beta-D-Glucose 6-phosphate  (cytosol)
   Genes: k141_96430_11831_10689

4. alpha-D-Glucose 6-phosphate ketol-isomerase, EC 5.3.1.9
   6-O-phosphonato-alpha-D-glucopyranose <=> 6-O-phosphonato-beta-D-fructofuranose  (cytosol)
   Genes: k141_96430_11831_10689

Subsystem: 1,5-anhydrofructose degradation